One subsystem of Shewanella_sp_A9_bc55_testmultiplegenomes (TheMEMOLab/SalmonMicrobialGenomeAtlas_SMGA), a genome-scale metabolic model of an organism or community that the file does not name: 11 reactions and 9 genes.
The model file names no subsystems; reactions are grouped by the subsystem or pathway that their identifiers have in BiGG, VMH, KEGG or MetaCyc, so a group may be only a fragment of its pathway.

1. S malate NAD plus oxidoreductase, EC 1.1.1.299, 1.1.1.37
   NAD+ + L-Malate ⇌ H+ + NADH + Oxaloacetate  (cytosol)
   Genes: Shewanella_sp._A9_bc55__testmultiplegenomes.RAST.CDS.3881

2. acetyl CoA oxaloacetate C acetyltransferase thioester hydrolysing, EC 2.3.3.1, 2.3.3.16, 2.3.3.3
   H2O + Acetyl-CoA + Oxaloacetate → H+ + CoA + Citrate  (cytosol)
   Genes: Shewanella_sp._A9_bc55__testmultiplegenomes.RAST.CDS.226

3. citrate hydro lyase cis aconitate forming, EC 4.2.1.3, 4.2.1.4
   Citrate ⇌ H2O + Cis-Aconitate  (cytosol)
   Genes: Shewanella_sp._A9_bc55__testmultiplegenomes.RAST.CDS.3421

4. isocitrate hydro lyase cis aconitate forming, EC 4.2.1.3
   Isocitrate ⇌ H2O + Cis-Aconitate  (cytosol)
   Genes: Shewanella_sp._A9_bc55__testmultiplegenomes.RAST.CDS.3421

5. Succinate CoA ligase ADP forming, EC 6.2.1.5
   ATP + CoA + Succinate ⇌ ADP + Phosphate + Succinyl-CoA  (cytosol)
   Genes: Shewanella_sp._A9_bc55__testmultiplegenomes.RAST.CDS.234 and Shewanella_sp._A9_bc55__testmultiplegenomes.RAST.CDS.233

6. succinyl CoA enzyme N6 dihydrolipoyllysine S succinyltransferase, EC 2.3.1.61
   Succinyl-CoA + Dihydrolipoamide ⇌ CoA + S-Succinyldihydrolipoamide  (cytosol)
   Genes: Shewanella_sp._A9_bc55__testmultiplegenomes.RAST.CDS.232

7. R03316, EC 1.2.4.2
   3-Carboxy-1-hydroxypropyl-ThPP + Lipoamide ⇌ Thiamine diphosphate + S-Succinyldihydrolipoamide  (cytosol)
   Genes: Shewanella_sp._A9_bc55__testmultiplegenomes.RAST.CDS.231

8. R00621, EC 1.2.4.2
   H+ + Thiamine diphosphate + 2-Oxoglutarate → CO2 + 3-Carboxy-1-hydroxypropyl-ThPP  (cytosol)
   Genes: Shewanella_sp._A9_bc55__testmultiplegenomes.RAST.CDS.231

9. S malate hydro lyase fumarate forming, EC 4.2.1.2
   L-Malate ⇌ H2O + Fumarate  (cytosol)
   Genes: Shewanella_sp._A9_bc55__testmultiplegenomes.RAST.CDS.636

10. Isocitrate NADP plus oxidoreductase, EC 1.1.1.42
   NADP+ + Isocitrate ⇌ H+ + NADPH + Oxalatosuccinate(3-)  (cytosol)
   Genes: Shewanella_sp._A9_bc55__testmultiplegenomes.RAST.CDS.122

11. oxalosuccinate carboxy lyase 2 oxoglutarate forming, EC 1.1.1.42, 4.1.1.-
   H+ + Oxalatosuccinate(3-) → CO2 + 2-Oxoglutarate  (cytosol)
   Genes: Shewanella_sp._A9_bc55__testmultiplegenomes.RAST.CDS.122

Subsystem: Citrate cycle (TCA cycle)